Biosynthesis of nucleotide sugars - Anopheles albimanus
KEGG pathway aali01250
Organism: Anopheles albimanus (Eukaryotes > Animals > Insects > Diptera)
Genes are placed on KEGG's reference pathway by orthology. The organism may not use every step.
Class: Pathway map

## UDP-GlcNAc biosynthesis, eukaryotes, Fru-6P => UDP-GlcNAc (module M00892, complete in this genome)
(1) D-Fructose 6-phosphate => D-Glucosamine 6-phosphate. L-Glutamine + D-Fructose 6-phosphate <=> L-Glutamate + D-Glucosamine 6-phosphate (R00768, EC 2.6.1.16). Catalysed by glutamine---fructose-6-phosphate transaminase (isomerizing): 118466952.
(2) D-Glucosamine 6-phosphate => N-Acetyl-D-glucosamine 6-phosphate. Acetyl-CoA + D-Glucosamine 6-phosphate <=> CoA + N-Acetyl-D-glucosamine 6-phosphate (R02058, EC 2.3.1.4). Catalysed by glucosamine-phosphate N-acetyltransferase: Gnpnat (118468810).
(3) N-Acetyl-D-glucosamine 6-phosphate <=> N-Acetyl-alpha-D-glucosamine 1-phosphate (R08193, EC 5.4.2.3). Catalysed by phosphoacetylglucosamine mutase: nst (118463393).
(4) N-Acetyl-alpha-D-glucosamine 1-phosphate => UDP-N-acetyl-alpha-D-glucosamine. UTP + N-Acetyl-alpha-D-glucosamine 1-phosphate <=> Diphosphate + UDP-N-acetyl-alpha-D-glucosamine (R00416, EC 2.7.7.23). Catalysed by UDP-N-acetylglucosamine/UDP-N-acetylgalactosamine diphosphorylase: mmy (118456894).

## UDP-Glc biosynthesis, Glc => UDP-Glc (module M00549, complete in this genome)
(1) alpha-D-Glucose => alpha-D-Glucose 6-phosphate. ATP + alpha-D-Glucose <=> ADP + alpha-D-Glucose 6-phosphate (R01786, EC 2.7.1.1). Catalysed by hexokinase: Hex-A (118467672).
(2) alpha-D-Glucose 6-phosphate => D-Glucose 1-phosphate. D-Glucose 1-phosphate <=> alpha-D-Glucose 6-phosphate (R00959, EC 5.4.2.2). Catalysed by phosphoglucomutase: Pgm2a (118458368), Pgm1 (118467080).
(3) D-Glucose 1-phosphate => UDP-glucose. UTP + D-Glucose 1-phosphate <=> Diphosphate + UDP-glucose (R00289, EC 2.7.7.9). Catalysed by UTP--glucose-1-phosphate uridylyltransferase: UGP (118458914).

## GDP-Man biosynthesis, Man => GDP-Man (module M01015, complete in this genome)
(1) D-Mannose => D-Mannose 6-phosphate. ATP + D-Mannose <=> ADP + D-Mannose 6-phosphate (R01326, EC 2.7.1.1). Catalysed by hexokinase: Hex-A.
(2) D-Mannose 6-phosphate <=> D-Mannose 1-phosphate (R01818, EC 5.4.2.8). Catalysed by phosphomannomutase: Pmm2 (118466954).
(3) D-Mannose 1-phosphate => GDP-mannose. GTP + D-Mannose 1-phosphate <=> Diphosphate + GDP-mannose (R00885, EC 2.7.7.13). Catalysed by mannose-1-phosphate guanylyltransferase: Gmppb (118459857), Gmppa (118465374).

## UDP-Gal biosynthesis, Gal => UDP-Gal (module M00554, complete in this genome)
(1) alpha-D-Galactose => alpha-D-Galactose 1-phosphate. ATP + alpha-D-Galactose <=> ADP + alpha-D-Galactose 1-phosphate (R01092, EC 2.7.1.6). Catalysed by galactokinase: 118468453.
(2) alpha-D-Galactose 1-phosphate => UDP-alpha-D-galactose. UDP-glucose + alpha-D-Galactose 1-phosphate <=> D-Glucose 1-phosphate + UDP-alpha-D-galactose (R00955, EC 2.7.7.12). Catalysed by UDPglucose--hexose-1-phosphate uridylyltransferase: Galt (118457589).

## GDP-L-Fuc biosynthesis, GDP-Man => GDP-L-Fuc (module M01016, complete in this genome)
(1) GDP-mannose => GDP-4-dehydro-6-deoxy-D-mannose. GDP-mannose <=> GDP-4-dehydro-6-deoxy-D-mannose + H2O (R00888, EC 4.2.1.47). Catalysed by GDPmannose 4,6-dehydratase: 118463547, 118463548.
(2) GDP-4-dehydro-6-deoxy-D-mannose => GDP-L-fucose. GDP-L-fucose + NADP+ <=> GDP-4-dehydro-6-deoxy-D-mannose + NADPH + H+ (R05692, EC 1.1.1.271). Catalysed by GDP-L-fucose synthase: Gmer (118456692).

## CMP-Neu5Ac/Neu5Gc biosynthesis, animals, UDP-GlcNAc => CMP-Neu5Ac => CMP-Neu5Gc (module M00955, partly present)
(1) UDP-N-acetyl-alpha-D-glucosamine => N-Acetyl-D-mannosamine. Reaction R00414. No gene is listed for this step.
(2) N-Acetyl-D-mannosamine => N-Acetyl-D-mannosamine 6-phosphate. Reaction R02705. No gene is listed for this step.
(3) N-Acetyl-D-mannosamine 6-phosphate => N-Acetylneuraminate 9-phosphate. N-Acetylneuraminate 9-phosphate + Orthophosphate <=> N-Acetyl-D-mannosamine 6-phosphate + Phosphoenolpyruvate + H2O (R04435, EC 2.5.1.56, 2.5.1.57). Catalysed by sialic acid synthase: NANS (118457210).
(4) N-Acetylneuraminate 9-phosphate => N-Acetylneuraminate. N-Acetylneuraminate 9-phosphate + H2O <=> N-Acetylneuraminate + Orthophosphate (R01805, EC 3.1.3.29). Catalysed by N-acylneuraminate-9-phosphatase: 118457927.
(5) N-Acetylneuraminate <=> CMP-N-acetylneuraminate. CTP + N-Acetylneuraminate <=> Diphosphate + CMP-N-acetylneuraminate (R01117, EC 2.7.7.43). Catalysed by N-acylneuraminate/3-deoxy-D-glycero-D-galacto-nononate cytidylyltransferase: Csas (118460949).
(6) CMP-N-acetylneuraminate <=> CMP-N-glycoloylneuraminate. Reaction R01115. No gene is listed for this step.

## Further reactions
  D-Fructose 6-phosphate <=> D-Mannose 6-phosphate. D-Mannose 6-phosphate <=> D-Fructose 6-phosphate (R00772, EC 5.3.1.8). Catalysed by mannose-6-phosphate isomerase: Mpi (118457877).
  N-Acetyl-alpha-D-galactosamine 1-phosphate => UDP-N-acetyl-D-galactosamine. UTP + N-Acetyl-alpha-D-galactosamine 1-phosphate <=> Diphosphate + UDP-N-acetyl-D-galactosamine (R10183, EC 2.7.7.83). Catalysed by UDP-N-acetylglucosamine/UDP-N-acetylgalactosamine diphosphorylase: mmy.
  D-Mannose 6-phosphate => 3-Deoxy-D-glycero-D-galacto-non-2-ulopyranosonate 9-phosphate. Phosphoenolpyruvate + D-Mannose 6-phosphate + H2O <=> 3-Deoxy-D-glycero-D-galacto-non-2-ulopyranosonate 9-phosphate + Orthophosphate (R11439, EC 2.5.1.132). Catalysed by sialic acid synthase: NANS.
  3-Deoxy-D-glycero-D-galacto-non-2-ulopyranosonate => CMP-3-deoxy-D-glycero-D-galacto-non-2-ulopyranosonate. CTP + 3-Deoxy-D-glycero-D-galacto-non-2-ulopyranosonate <=> Diphosphate + CMP-3-deoxy-D-glycero-D-galacto-non-2-ulopyranosonate (R11441, EC 2.7.7.92). Catalysed by N-acylneuraminate/3-deoxy-D-glycero-D-galacto-nononate cytidylyltransferase: Csas.
  UDP-glucose => UDP-glucuronate. UDP-glucose + H2O + 2 NAD+ <=> UDP-glucuronate + 2 NADH + 2 H+ (R00286, EC 1.1.1.22). Catalysed by UDPglucose 6-dehydrogenase: sgl (118466422).
  myo-Inositol => D-Glucuronate. myo-Inositol + Oxygen <=> D-Glucuronate + H2O (R01184, EC 1.13.99.1). Catalysed by inositol oxygenase: 118459458.
  N-Acetyl-D-glucosamine => N-Acetyl-D-glucosamine 6-phosphate. ATP + N-Acetyl-D-glucosamine <=> ADP + N-Acetyl-D-glucosamine 6-phosphate (R01201, EC 2.7.1.59). Catalysed by N-acetylglucosamine kinase: 118460043.
  UDP-glucose <=> UDP-alpha-D-galactose (R00291, EC 5.1.3.2). Catalysed by UDP-glucose 4-epimerase: 118456479, Gale (118462686).
  alpha-D-Glucose 6-phosphate <=> D-Fructose 6-phosphate (R13199, EC 5.3.1.9). Catalysed by glucose-6-phosphate isomerase: Pgi (118464431).
  D-Fructose => D-Fructose 6-phosphate. ATP + D-Fructose <=> ADP + D-Fructose 6-phosphate (R00760, EC 2.7.1.1). Catalysed by hexokinase: Hex-A.
  D-Glucosamine => D-Glucosamine 6-phosphate. ATP + D-Glucosamine <=> ADP + D-Glucosamine 6-phosphate (R01961, EC 2.7.1.1). Catalysed by hexokinase: Hex-A.
  N-Acetyl-D-galactosamine => N-Acetyl-alpha-D-galactosamine 1-phosphate. N-Acetyl-D-galactosamine + ATP <=> N-Acetyl-alpha-D-galactosamine 1-phosphate + ADP (R08967, EC 2.7.1.157). Catalysed by N-acetylgalactosamine kinase: Galk (118465803).

## Modules complete in this genome
  UDP-Glc biosynthesis, Glc => UDP-Glc (M00549)
  UDP-Gal biosynthesis, Gal => UDP-Gal (M00554)
  UDP-GlcNAc biosynthesis, eukaryotes, Fru-6P => UDP-GlcNAc (M00892)
  GDP-L-Fuc biosynthesis, GDP-Man => GDP-L-Fuc (M01016)
  UDP-GlcNAc biosynthesis, GlcNAc => UDP-GlcNAc (M01003)
  GDP-Man biosynthesis, Man => GDP-Man (M01015)
  GDP-Man biosynthesis, Fru-6P => GDP-Man (M01000)
